AGORA 1.03 Staphylococcus pettenkoferi VCU012: Fatty acid oxidation
Organism: Staphylococcus pettenkoferi VCU012
9 reactions and 9 genes.

reaction | equation | compartment | EC | gene rule | PMID
ACACT2r: acetyl-CoA C-acyltransferase (butanoyl-CoA) (r) | Acetyl-CoA + Butanoyl-CoA <=> 3-Oxohexanoyl-CoA + CoA | cytosol | 2.3.1.16, 2.3.1.9 | (g.28242.CDS.446 or g.28242.CDS.976) or (g.28242.CDS.446 or g.28242.CDS.976) | -
ACACT3r: acetyl-CoA C-acyltransferase (hexanoyl-CoA) (r) | Acetyl-CoA + Hexanoyl-CoA (n-C6:0CoA) <=> 3-Oxooctanoyl-CoA + CoA | cytosol | 2.3.1.9 | g.28242.CDS.446 or g.28242.CDS.976 | -
ACACT4r: acetyl-CoA C-acyltransferase (octanoyl-CoA) (r) | Acetyl-CoA + Octanoyl-CoA (n-C8:0CoA) <=> 3-Oxodecanoyl-CoA + CoA | cytosol | 2.3.1.16, 2.3.1.9 | g.28242.CDS.976 or g.28242.CDS.446 | -
ACACT5r: acetyl-CoA C-acyltransferase (decanoyl-CoA) (r) | Acetyl-CoA + Decanoyl-CoA (n-C10:0CoA) <=> 3-Oxododecanoyl-CoA + CoA | cytosol | 2.3.1.9 | g.28242.CDS.446 or g.28242.CDS.976 | -
ACACT6r: acetyl-CoA C-acyltransferase (dodecanoyl-CoA) (r) | Acetyl-CoA + Dodecanoyl-CoA (n-C12:0CoA) <=> 3-Oxotetradecanoyl-CoA + CoA | cytosol | 2.3.1.16, 2.3.1.9 | g.28242.CDS.976 or g.28242.CDS.446 | -
ACACT7r: acetyl-CoA C-acyltransferase (tetradecanoyl-CoA) (r) | Acetyl-CoA + Tetradecanoyl-CoA (n-C14:0CoA) <=> 3-oxopalmitoyl-CoA(4-) + CoA | cytosol | 2.3.1.155, 2.3.1.16, 2.3.1.9 | g.28242.CDS.976 or g.28242.CDS.446 | -
ACCOAC: Acetyl Coenzyme A Carboxylase | Acetyl-CoA + ATP + Bicarbonate => ADP + H+ + Malonyl-CoA + phosphate | cytosol | 6.4.1.2 | g.28242.CDS.625 or g.28242.CDS.354 | -
MCOATA: Malonyl Coenzyme A-Acp Transacylase | acyl carrier protein + Malonyl-CoA <=> CoA + Malonyl-[acyl-carrier protein] | cytosol | 2.3.1.-, 2.3.1.0, 2.3.1.39 | g.28242.CDS.1479 | -
ACOATA: Acetyl Coenzyme A Acp Transacylase | acyl carrier protein + Acetyl-CoA <=> Acetyl-ACP + CoA | cytosol | 2.3.1.-, 2.3.1.179, 2.3.1.180 | (g.28242.CDS.961 or g.28242.CDS.1069) and (g.28242.CDS.1395 or g.28242.CDS.1893) | -

Genes: g.28242.CDS.446, g.28242.CDS.976, g.28242.CDS.625, g.28242.CDS.354, g.28242.CDS.961, g.28242.CDS.1069, g.28242.CDS.1395, g.28242.CDS.1893, g.28242.CDS.1479